One subsystem of 44749.0 (lanl/friendlyNets), a genome-scale metabolic model of Sporobacter termitidis: 62 reactions and 40 genes.
The model file names no subsystems; reactions are grouped by the subsystem or pathway that their identifiers have in BiGG, VMH, KEGG or MetaCyc, so a group may be only a fragment of its pathway.

- ATP + CMP + H+ ⇌ ADP + CDP in the cytosol. ATP:CMP phosphotransferase (EC 2.7.4.14, 2.7.4.25), encoded by SHI07083.1 or SHI23612.1 or SHH50758.1.
- ATP + CDP ⇌ ADP + CTP in the cytosol. ATP:CDP phosphotransferase (EC 2.7.4.6), encoded by SHI16938.1.
- trdrd + CTP → trdox + H2O + dCTP in the cytosol. 2'-Deoxyuridine 5'-triphosphate:oxydized-thioredoxin 2'-oxidoreductase (EC 1.17.4.2), encoded by SHI07665.1 or SHI16901.1.
- dCDP + ATP ⇌ dCTP + ADP in the cytosol. ATP:dCDP phosphotransferase (EC 2.7.4.6), encoded by SHI16938.1.
- Cytidine + dCTP ⇌ CMP + H+ + dCDP in the cytosol. dCTP:cytidine 5'-phosphotransferase (EC 2.7.1.48), encoded by SHI19064.1.
- dCMP + ATP + H+ ⇌ ADP + dCDP in the cytosol. ATP:dCMP phosphotransferase (EC 2.7.4.14, 2.7.4.25), encoded by SHI07083.1 or SHI23612.1 or SHH50758.1.
- Uridine + dCTP ⇌ H+ + UMP + dCDP in the cytosol. dCTP:uridine 5'-phosphotransferase (EC 2.7.1.48), encoded by SHI19064.1.
- dATP + Uridine ⇌ dADP + H+ + UMP in the cytosol. dATP:uridine 5'-phosphotransferase (EC 2.7.1.48), encoded by SHI19064.1.
- H2O + UMP → Phosphate + Uridine in the cytosol. Uridine 5'-monophosphate phosphohydrolase (EC 3.1.3.5), encoded by SHI16946.1 or SHI21040.1.
- Uridine + TTP → H+ + UMP + dTDP in the cytosol. dTTP:uridine 5'-phosphotransferase (EC 2.7.1.48), encoded by SHI19064.1.
- dGTP + Uridine ⇌ H+ + UMP + dGDP in the cytosol. dGTP:uridine 5'-phosphotransferase (EC 2.7.1.48), encoded by SHI19064.1.
- ATP + H+ + UMP ⇌ ADP + UDP in the cytosol. ATP:UMP phosphotransferase (EC 2.7.4.14, 2.7.4.22, 2.7.4.4), encoded by SHH75734.1.
- Uridine + dUTP ⇌ H+ + UMP + dUDP in the cytosol. dUTP:uridine 5'-phosphotransferase (EC 2.7.1.48), encoded by SHI19064.1.
- dUTP + Cytidine ⇌ dUDP + CMP + H+ in the cytosol. dUTP:cytidine 5'-phosphotransferase (EC 2.7.1.48), encoded by SHI19064.1.
- ATP + dUDP ⇌ ADP + dUTP in the cytosol. ATP:dUDP phosphotransferase (EC 2.7.4.6), encoded by SHI16938.1.
- H2O + dUTP → PPi + 2 H+ + dUMP in the cytosol. dUTP nucleotidohydrolase (EC 3.6.1.19, 3.6.1.23), encoded by SHH85113.1.
- ATP + H+ + dUMP ⇌ ADP + dUDP in the cytosol. ATP:dUMP phosphotransferase (EC 2.7.4.4, 2.7.4.9), encoded by SHI13226.1.
- H2O + dUMP → Phosphate + Deoxyuridine in the cytosol. 2'-Deoxyuridine 5'-monophosphate phosphohydrolase (EC 3.1.3.5), encoded by SHI16946.1 or SHI21040.1.
- Phosphate + Deoxyuridine ⇌ Uracil + deoxyribose-1-phosphate in the cytosol. deoxyuridine:orthophosphate 2-deoxy-D-ribosyltransferase (EC 2.4.2.1, 2.4.2.23, 2.4.2.3), encoded by SHH49613.1 or SHH52670.1 or SHH63232.1.
- Hydrouracil + NAD ⇌ Uracil + NADH + H+ in the cytosol. 5,6-Dihydrouracil:NAD+ oxidoreductase (EC 1.3.1.1), encoded by SHI12383.1.
- Uracil + ribose-5-phosphate → H2O + Pseudouridine 5'-phosphate in the cytosol. uracil hydro-lyase (adding D-ribose 5-phosphate;pseudouridine-5'-phosphate-forming) (EC 3.2.-.-, 4.2.1.70), encoded by SHH86881.1.
- Uracil + PRPP → PPi + H+ + UMP in the cytosol. UMP:diphosphate phospho-alpha-D-ribosyltransferase (EC 2.4.2.9), encoded by SHH48073.1.
- Phosphate + Uridine ⇌ Uracil + Ribose 1-phosphate in the cytosol. Uridine:phosphate alpha-D-ribosyltransferase (EC 2.4.2.2, 2.4.2.3), encoded by SHH49613.1.
- Phosphate + Cytidine ⇌ Cytosine + Ribose 1-phosphate in the cytosol. Cytidine:orthophosphate alpha-D-ribosyltransferase (EC 2.4.2.2), encoded by SHH49613.1.
- Thymidine + Phosphate ⇌ Thymine + deoxyribose-1-phosphate in the cytosol. thymidine:phosphate deoxy-alpha-D-ribosyltransferase (EC 2.4.2.2, 2.4.2.4), encoded by SHH49613.1.
- 5-10-Methylenetetrahydrofolate + dUMP → dTMP + Dihydrofolate in the cytosol. 5,10-Methylenetetrahydrofolate:dUMP C-methyltransferase (EC 2.1.1.45), encoded by SHH57573.1.
- dTMP + H2O → Phosphate + Thymidine in the cytosol. Thymidylate 5'-phosphohydrolase (EC 3.1.3.35, 3.1.3.5), encoded by SHI16946.1 or SHI21040.1.
- ATP + H+ + dTMP ⇌ ADP + dTDP in the cytosol. ATP:dTMP phosphotransferase (EC 2.7.4.12, 2.7.4.13, 2.7.4.9), encoded by SHI13226.1.
- ATP + dTDP ⇌ ADP + TTP in the cytosol. ATP:dTDP phosphotransferase (EC 2.7.4.6), encoded by SHI16938.1.
- TTP + Cytidine → CMP + H+ + dTDP in the cytosol. dTTP:cytidine 5'-phosphotransferase (EC 2.7.1.48), encoded by SHI19064.1.
- dGTP + Cytidine ⇌ CMP + H+ + dGDP in the cytosol. dGTP:cytidine 5'-phosphotransferase (EC 2.7.1.48), encoded by SHI19064.1.
- UTP + Uridine → UDP + H+ + UMP in the cytosol. UTP:uridine 5'-phosphotransferase (EC 2.7.1.48), encoded by SHI19064.1.
- dATP + Cytidine ⇌ CMP + H+ + dADP in the cytosol. dATP:cytidine 5'-phosphotransferase (EC 2.7.1.48), encoded by SHI19064.1.
- H2O + H+ + dCTP → NH3 + dUTP in the cytosol. dCTP aminohydrolase (EC 3.5.4.13), encoded by SHH76403.1.
- NADPH + H+ + trdox ⇌ NADP + trdrd in the cytosol. NADPH:oxidized-thioredoxin oxidoreductase (EC 1.6.4.5, 1.8.1.9), encoded by SHH60373.1 or SHH75629.1 or SHI23312.1.
- UTP + trdrd → H2O + dUTP + trdox in the cytosol. 2'-Deoxyuridine 5'-triphosphate:oxydized-thioredoxin 2'-oxidoreductase (EC 1.17.4.2), encoded by SHI07665.1 or SHI16901.1.
- H2O + CTP + H+ → NH3 + UTP in the cytosol. CTP aminohydrolase (EC 3.5.4.13), encoded by SHH76403.1.
- H2O + UTP → PPi + 2 H+ + UMP in the cytosol. Uridine triphosphate pyrophosphohydrolase (EC 3.6.1.19, 3.6.1.8), encoded by SHH76740.1.
- H2O + ATP + L-Glutamine + UTP → ADP + Phosphate + L-Glutamate + CTP + 2 H+ in the cytosol. UTP:L-glutamine amido-ligase (ADP-forming) (EC 6.3.4.2), encoded by SHH79129.1.
- H2O + CTP → PPi + CMP + 2 H+ in the cytosol. CTP diphosphohydrolase (diphosphate-forming) (EC 3.6.1.-, 3.6.1.65, 3.6.1.8), encoded by SHH76740.1.
- ATP + NH3 + UTP → ADP + Phosphate + CTP + 2 H+ in the cytosol. UTP:ammonia ligase(ADP-forming) (EC 6.3.4.2), encoded by SHH79129.1.
- ATP + UDP ⇌ ADP + UTP in the cytosol. ATP:UDP phosphotransferase (EC 2.7.4.6), encoded by SHI16938.1.
- 2'-Deoxy-5-hydroxymethylcytidine-5'-diphosphate + ATP → 2'-Deoxy-5-hydroxymethylcytidine-5'-triphosphate + ADP in the cytosol. ATP:2'-deoxy-5-hydroxymethylcytidine-5'-diphosphate phosphotransferase (EC 2.7.4.6), encoded by SHI16938.1.
- H2O + dCMP → Deoxycytidine + Phosphate in the cytosol. 2'-Deoxycytidine 5'-monophosphate phosphohydrolase (EC 3.1.3.-, 3.1.3.5), encoded by SHI16946.1 or SHI21040.1.
- H2O + H+ + Deoxycytidine → Deoxyuridine + NH3 in the cytosol. Deoxycytidine aminohydrolase (EC 3.5.4.14, 3.5.4.5), encoded by SHI13109.1 or SHI02009.1.
- H2O + H+ + dCMP → dUMP + NH3 in the cytosol. dCMP aminohydrolase (EC 3.5.4.12), encoded by SHH62506.1.
- S-Dihydroorotate + H2O ⇌ N-Carbamoyl-L-aspartate + H+ in the cytosol. (S)-Dihydroorotate amidohydrolase (EC 3.5.2.3), encoded by SHH86002.1.
- 2',3'-Cyclic CMP + H2O → 3'-CMP + H+ in the cytosol. 2',3'-Cyclic CMP 3'-nucleotidohydrolase (EC 3.1.4.16), encoded by SHI22611.1.
- Pseudouridine + ATP → Pseudouridine 5'-phosphate + ADP + H+ in the cytosol. ATP:pseudouridine 5'-phosphotransferase (EC 2.7.1.83), encoded by SHH86861.1.
- H2O + CMP → Phosphate + Cytidine in the cytosol. Cytidine-5'-monophosphate phosphohydrolase (EC 3.1.3.5, 3.1.3.91), encoded by SHI16946.1 or SHI21040.1.
- H2O + H+ + Cytidine → NH3 + Uridine in the cytosol. Cytidine aminohydrolase (EC 3.5.4.5), encoded by SHI13109.1 or SHI02009.1.
- 2',3'-Cyclic UMP + H2O → 3'-UMP + H+ in the cytosol. 2',3'-Cyclic UMP 3'-nucleotidohydrolase (EC 3.1.4.16), encoded by SHI22611.1.
- H2O + 2 ATP + L-Glutamine + H2CO3 → 2 ADP + Phosphate + L-Glutamate + 2 H+ + Carbamoylphosphate in the cytosol. hydrogen-carbonate:L-glutamine amido-ligase (ADP-forming, carbamate-phosphorylating) (EC 6.3.5.5), encoded by SHI06146.1 and SHI06131.1.
- L-Aspartate + Carbamoylphosphate → Phosphate + H+ + N-Carbamoyl-L-aspartate in the cytosol. Carbamoyl-phosphate:L-aspartate carbamoyltransferase (EC 2.1.3.2), encoded by SHI15151.1.
- NAD + S-Dihydroorotate ⇌ NADH + H+ + Orotate in the cytosol. (S)-dihydroorotate:NAD+ oxidoreductase (EC 1.3.1.14, 1.3.3.2), encoded by SHH95017.1 or SHH95030.1.
- Orotate + PRPP → PPi + H+ + Orotidylic acid in the cytosol. Orotidine-5'-phosphate:diphosphate phospho-alpha-D-ribosyl-transferase (EC 2.4.2.10), encoded by SHH76938.1.
- Orotidylic acid + H+ → UMP + CO2 in the cytosol. orotidine-5'-phosphate carboxy-lyase (UMP-forming) (EC 4.1.1.23), encoded by SHH86023.1.
- H2O + Hydrouracil → H+ + 3-Ureidopropanoate in the cytosol. 5,6-Dihydrouracil amidohydrolase (EC 3.5.2.2), encoded by SHI12372.1.
- 3-Ureidopropanoate + H2O + 2 H+ → NH3 + beta-Alanine + CO2 in the cytosol. N-Carbamoyl-beta-alanine amidohydrolase (EC 3.5.1.6), encoded by SHI12391.1.
- Dihydrothymine + H2O → H+ + 3-Ureidoisobutyrate in the cytosol. 5,6-Dihydrothymine amidohydrolase (EC 3.5.2.2), encoded by SHI12372.1.
- 3-Ureidoisobutyrate + H2O + 2 H+ → 3-Aminoisobutanoate + CO2 + NH3 in the cytosol. 3-Ureidoisobutyrate amidohydrolase (EC 3.5.1.6), encoded by SHI12391.1.
- H2O + CMP → ribose-5-phosphate + Cytosine in the cytosol. Cytidine-5'-monophosphate phosphoribohydrolase (EC 3.2.2.10), no gene assigned.

Subsystem: Pyrimidine metabolism